formaldehyde assimilation II (assimilatory RuMP Cycle) in an organism or community that the file does not name
Subsystem of IAI1 (AuReMe/MeneVal), a genome-scale metabolic model of an organism or community that the file does not name. It holds 8 reactions and 15 genes.

1. D-arabino-3-Hexulose 6-phosphate formaldehyde-lyase
   hexulose 6-phosphate <=> D-ribulose 5-phosphate + formaldehyde  (cytosol)
   Genes: (ECIAI1_3748) or (ECIAI1_4429)

2. ribose 5-phosphate isomerase, constitutive
   D-ribose 5-phosphate <=> D-ribulose 5-phosphate  (cytosol)
   Genes: (ECIAI1_3034) or (ECIAI1_4320)

3. D-ribulose-5-phosphate 3-epimerase
   D-ribulose 5-phosphate <=> D-xylulose 5-phosphate  (cytosol)
   Genes: ECIAI1_3524

4. transketolase 2, thiamin-binding
   D-sedoheptulose 7-phosphate + D-glyceraldehyde 3-phosphate <=> D-ribose 5-phosphate + D-xylulose 5-phosphate  (cytosol)
   Genes: (ECIAI1_2513) or (ECIAI1_3060)

5. transketolase 2, thiamin-binding
   D-erythrose 4-phosphate + D-xylulose 5-phosphate <=> β-D-fructofuranose 6-phosphate + D-glyceraldehyde 3-phosphate  (cytosol)
   Genes: (ECIAI1_2513) or (ECIAI1_3060)

6. 6-phosphofructokinase II
   ATP + β-D-fructofuranose 6-phosphate => H+ + ADP + β-D-fructose 1,6-bisphosphate  (cytosol)
   Genes: (ECIAI1_4121) or (ECIAI1_1781)

7. fructose-bisphosphate aldolase, class II
   β-D-fructose 1,6-bisphosphate <=> glycerone phosphate + D-glyceraldehyde 3-phosphate  (cytosol)
   Genes: (ECIAI1_3045) or (ECIAI1_2171) or (ECIAI1_1836)

8. transaldolase A
   D-sedoheptulose 7-phosphate + D-glyceraldehyde 3-phosphate <=> β-D-fructofuranose 6-phosphate + D-erythrose 4-phosphate  (cytosol)
   Genes: (ECIAI1_2512) or (ECIAI1_0864) or (ECIAI1_0009)